# Integrated stress response (ISR) signaling pathway - Mycobacterium avium subsp. paratuberculosis K-10
KEGG pathway mpa04156
Organism: Mycobacterium avium subsp. paratuberculosis K-10 (Prokaryotes > Bacteria > Actinomycetota > Mycobacterium)
Projected from a reference pathway through KEGG orthologs, so not all of it need apply to this organism.
Class: Cellular Processes > Cell growth and death

[Genes]
* MAP_3119: hypothetical protein [K04043]
* dnaK (MAP_3840): DnaK [K04043]
* groEL2 (MAP_3936): GroEL2 [K04077; EC 5.6.1.7]
* groEL1 (MAP_4265): GroEL1 [K04077; EC 5.6.1.7]
* htpG (MAP_2069c): HtpG [K04079]
